Path2Models BMID000000142605: alpha-Linolenic acid metabolism
Organism: Helicobacter pylori Shi417
2 reactions and 1 gene.
The model assigns no subsystems; reactions are grouped by the KEGG pathway of their KEGG reaction, so a group may be only a fragment of its pathway. Arrows are two-way because the pipeline did not curate directions.

reaction | equation | compartment | EC | gene rule | PMID
R07859 | alpha-linolenate + 1-acylglycerophosphocholine ⇌ a 1,2-diacyl-sn-glycero-3-phosphocholine + H2O | intracellular | 3.1.1.4 | HPSH417_02380 | -
R07860 | 2-acylglycerophosphocholine + alpha-linolenate ⇌ a 1,2-diacyl-sn-glycero-3-phosphocholine + H2O | intracellular | 3.1.1.32 | HPSH417_02380 | -